Terpenoid backbone biosynthesis in an organism or community that the file does not name
Subsystem of bin1_SPAdes_re-assembly_contigs.fa_assembly.RAST.mdl (vicru93/Community-scale-metabolic-modelling-in-AD), a genome-scale metabolic model of an organism or community that the file does not name. It holds 9 reactions and 6 genes.
The model file names no subsystems; reactions are grouped by the subsystem or pathway that their identifiers have in BiGG, VMH, KEGG or MetaCyc, so a group may be only a fragment of its pathway.

1. isopentenyl phosphate kinase, EC 2.7.4.26, 2.7.4.-
   ATP + H+ + Isopentenyl phosphate <-> ADP + Isopentenyldiphosphate  (cytosol)
   Genes: bin1_SPAdes_re-assembly_contigs.fa_assembly.RAST.CDS.1019 and bin1_SPAdes_re-assembly_contigs.fa_assembly.RAST.CDS.1019_mRNA

2. trans,trans-Farnesyl-diphosphate:isopentenyl-diphosphate farnesyltranstransferase, EC 2.5.1.29
   Isopentenyldiphosphate + Farnesyldiphosphate -> PPi + H+ + Geranylgeranyl diphosphate  (cytosol)
   Genes: bin1_SPAdes_re-assembly_contigs.fa_assembly.RAST.CDS.541 and bin1_SPAdes_re-assembly_contigs.fa_assembly.RAST.CDS.541_mRNA

3. Isopentenyl-diphosphate delta3-delta2-isomerase, EC 5.3.3.2
   Isopentenyldiphosphate -> DMAPP  (cytosol)

4. Dimethylallyl-diphosphate:isopentenyl-diphosphate, EC 2.5.1.1
   Isopentenyldiphosphate + DMAPP -> Geranyldiphosphate + PPi + H+  (cytosol)

5. Geranyl-diphosphate:isopentenyl-diphosphate geranyltrans-transferase, EC 2.5.1.10
   Isopentenyldiphosphate + Geranyldiphosphate -> PPi + H+ + Farnesyldiphosphate  (cytosol)

6. (R)-Mevalonate:NADP+ oxidoreductase (CoA acylating), EC 1.1.1.34
   2 NADPH + 2 H+ + HMG-CoA -> 2 NADP + CoA + Mevalonic acid  (cytosol)

7. ATP:(R)-mevalonate 5-phosphotransferase, EC 2.7.1.36
   ATP + Mevalonic acid -> ADP + H+ + 5-phosphomevalonate  (cytosol)
   Genes: bin1_SPAdes_re-assembly_contigs.fa_assembly.RAST.CDS.1018_mRNA and bin1_SPAdes_re-assembly_contigs.fa_assembly.RAST.CDS.1018

8. ATP:(R)-5-phosphomevalonate phosphotransferase, EC 2.7.4.2
   ATP + H+ + 5-phosphomevalonate -> ADP + 5-diphosphomevalonate  (cytosol)

9. ATP:(R)-5-diphosphomevalonate carboxy-lyase (adding ATP; isopentenyl-diphosphate-forming), EC 4.1.1.33
   5-diphosphomevalonate + ATP -> ADP + Phosphate + CO2 + Isopentenyldiphosphate  (cytosol)

Genes: bin1_SPAdes_re-assembly_contigs.fa_assembly.RAST.CDS.541, bin1_SPAdes_re-assembly_contigs.fa_assembly.RAST.CDS.541_mRNA, bin1_SPAdes_re-assembly_contigs.fa_assembly.RAST.CDS.1018_mRNA, bin1_SPAdes_re-assembly_contigs.fa_assembly.RAST.CDS.1018, bin1_SPAdes_re-assembly_contigs.fa_assembly.RAST.CDS.1019, bin1_SPAdes_re-assembly_contigs.fa_assembly.RAST.CDS.1019_mRNA